SRR9275396.asm1 (Gibbons-Lab/2021_microbiome_course_data): Murein Recycling
Organism: an organism or community that the file does not name
28 reactions and 15 genes.
The model file names no subsystems; reactions are grouped by the subsystem or pathway that their identifiers have in BiGG, VMH, KEGG or MetaCyc, so a group may be only a fragment of its pathway.

reaction | equation | compartment | EC | gene rule | PMID
ALAALAD: D-alanine-D-alanine dipeptidase | D-Alanyl-D-alanine + H2O -> 2 D-Alanine | cytosol | 3.4.13.22 | k141_103_87 | -
ALAALAD_1: D alanine D alanine dipeptidase | D-Alanyl-D-alanine + H2O -> 2 D-Alanine | periplasm | 3.4.13.22 | - | -
LALGP: L-alanyl-gamma-L-glutamate peptidase | L-alanine-L-glutamate + H2O -> L-Alanine + L-Glutamate | cytosol | 3.4.13.18 | k141_125_76 or k141_83_229 | -
MDDEP2pp: Murein D,D-endopeptidase (murein3px4p) (periplasm) | H2O + Two disacharide linked murein units, tripeptide crosslinked tetrapeptide (A2pm->D-ala) (middle of chain) -> Two linked disacharide tetrapeptide and tripeptide murein units (uncrosslinked, middle of chain) | periplasm | - | k141_125_93 or k141_148_4 | -
MLTGY2pp: Murein lytic transglycosylase (murein4p3p) (periplasm) | Two linked disacharide tetrapeptide and tripeptide murein units (uncrosslinked, middle of chain) -> N-Acetyl-D-glucosamine(anhydrous)N-Acetylmuramyl-tripeptide + N-Acetyl-D-glucosamine(anhydrous)N-Acetylmuramyl-tetrapeptide | periplasm | - | k141_125_90 or k141_21_65 or k141_59_45 or k141_83_244 | -
AGM3Pt2pp: GlcNAc-anhMurNAc tripeptide transport in via proton symport (periplasm) | N-Acetyl-D-glucosamine(anhydrous)N-Acetylmuramyl-tripeptide [periplasm] + H+ [periplasm] -> N-Acetyl-D-glucosamine(anhydrous)N-Acetylmuramyl-tripeptide [cytosol] + H+ [cytosol] | several | - | k141_138_11 | -
AGM3PA: N-Acetyl-D-glucosamine(anhydrous)N-Acetylmuramyl-tripeptide amidase | N-Acetyl-D-glucosamine(anhydrous)N-Acetylmuramyl-tripeptide + H2O -> L-alanine-D-glutamate-meso-2,6-diaminoheptanedioate + N-Acetyl-D-glucosamine(anhydrous)N-Acetylmuramic acid | cytosol | - | k141_100_61 | -
UM3PL: UDP-N-acetylmuramate:L-alanyl-gamma-D-glutamyl-meso-diaminopimelate ligase | L-alanine-D-glutamate-meso-2,6-diaminoheptanedioate + ATP + UDP-N-acetylmuramate -> ADP + H+ + Phosphate + UDP-N-acetylmuramoyl-L-alanyl-D-gamma-glutamyl-meso-2,6-diaminopimelate | cytosol | - | k141_71_64 | -
AGMH: N-Acetyl-D-glucosamine(anhydrous)N-Acetylmuramyl beta -1,4-N-acetylglucosaminidase | N-Acetyl-D-glucosamine(anhydrous)N-Acetylmuramic acid + H2O -> N-Acetyl-D-glucosamine + 1,6-anhydrous-N-Acetylmuramate | cytosol | - | - | -
ACGAMK: N-acetylglucosamine kinase | N-Acetyl-D-glucosamine + ATP -> N-Acetyl-D-glucosamine 6-phosphate + ADP + H+ | cytosol | 2.7.1.59 | - | -
ANHMK: 1,6-anhydrous-N-Acetylmuramate kinase | 1,6-anhydrous-N-Acetylmuramate + ATP + H2O -> N-acetylmuramate 6-phosphate + ADP + H+ | cytosol | - | - | -
AGM3PH: N-Acetyl-D-glucosamine(anhydrous)N-Acetylmuramyl-tripeptide beta -1,4-N-acetylglucosaminidase | N-Acetyl-D-glucosamine(anhydrous)N-Acetylmuramyl-tripeptide + H2O -> N-Acetyl-D-glucosamine + 1,6-anhydrous-N-Acetylmuramyl-tripeptide | cytosol | - | - | -
AM3PA: Anhydrous-N-Acetylmuramyl-tripeptide amidase | 1,6-anhydrous-N-Acetylmuramyl-tripeptide + H2O -> L-alanine-D-glutamate-meso-2,6-diaminoheptanedioate + 1,6-anhydrous-N-Acetylmuramate | cytosol | - | k141_100_61 | -
AGM4PApp: N-Acetyl-D-glucosamine(anhydrous)N-Acetylmuramyl-tetrapeptide amidase (periplasm) | N-Acetyl-D-glucosamine(anhydrous)N-Acetylmuramyl-tetrapeptide + H2O -> L-alanine-D-glutamate-meso-2,6-diaminoheptanedioate-D-alanine + N-Acetyl-D-glucosamine(anhydrous)N-Acetylmuramic acid | periplasm | - | k141_100_61 | -
4PCPpp: Tetrapeptide L,D-carboxypeptidase (periplasm) | L-alanine-D-glutamate-meso-2,6-diaminoheptanedioate-D-alanine + H2O -> L-alanine-D-glutamate-meso-2,6-diaminoheptanedioate + D-Alanine | periplasm | - | k141_148_4 | -
AGMt2pp: GlcNAc-anhMurNAc transport in via proton symport (periplasm) | N-Acetyl-D-glucosamine(anhydrous)N-Acetylmuramic acid [periplasm] + H+ [periplasm] -> N-Acetyl-D-glucosamine(anhydrous)N-Acetylmuramic acid [cytosol] + H+ [cytosol] | several | - | k141_138_11 | -
AGM4PCPpp: N-Acetyl-D-glucosamine(anhydrous)N-Acetylmuramyl-tetrapeptide L,D-carboxypeptidase (periplasmic) | N-Acetyl-D-glucosamine(anhydrous)N-Acetylmuramyl-tetrapeptide + H2O -> D-Alanine + N-Acetyl-D-glucosamine(anhydrous)N-Acetylmuramyl-tripeptide | periplasm | - | k141_148_4 | -
AGM4Pt2pp: GlcNAc-anhMurNAc tetrapeptide transport in via proton symport (periplasm) | N-Acetyl-D-glucosamine(anhydrous)N-Acetylmuramyl-tetrapeptide [periplasm] + H+ [periplasm] -> N-Acetyl-D-glucosamine(anhydrous)N-Acetylmuramyl-tetrapeptide [cytosol] + H+ [cytosol] | several | - | k141_138_11 | -
AGM4PA: N-Acetyl-D-glucosamine(anhydrous)N-Acetylmuramyl-tetrapeptide amidase | N-Acetyl-D-glucosamine(anhydrous)N-Acetylmuramyl-tetrapeptide + H2O -> L-alanine-D-glutamate-meso-2,6-diaminoheptanedioate-D-alanine + N-Acetyl-D-glucosamine(anhydrous)N-Acetylmuramic acid | cytosol | - | k141_100_61 | -
UM4PL: UDP-N-acetylmuramate:L-alanyl-gamma-D-glutamyl-meso-diaminopimelate-D-alanine ligase | L-alanine-D-glutamate-meso-2,6-diaminoheptanedioate-D-alanine + ATP + UDP-N-acetylmuramate -> ADP + H+ + Phosphate + UDP-N-acetylmuramoyl-L-alanyl-D-gamma-glutamyl-meso-2,6-diaminopimelate-D-alanine | cytosol | - | k141_71_64 | -
UM4PCP: UDP-N-acetylmuramoyl-L-alanyl-D-gamma-glutamyl-meso-2,6-diaminopimelate-D-alanine L,D-carboxypeptidase | H2O + UDP-N-acetylmuramoyl-L-alanyl-D-gamma-glutamyl-meso-2,6-diaminopimelate-D-alanine -> D-Alanine + UDP-N-acetylmuramoyl-L-alanyl-D-gamma-glutamyl-meso-2,6-diaminopimelate | cytosol | - | - | -
MDDEP4pp: Murein D,D-endopeptidase (murein4px4px4p) (periplasm) | H2O + Three disacharide linked murein units (tetrapeptide crosslinked tetrapeptide (A2pm->D-ala) & tetrapeptide corsslinked tetrapeptide (A2pm->D-ala)) (middle of chain) -> Three disacharide linked murein units (tetrapeptide crosslinked tetrapeptide (A2pm->D-ala), one uncrosslinked tetrapaptide) (middle of chain) | periplasm | - | k141_125_93 or k141_148_4 | -
MLTGY4pp: Murein lytic transglycosylase (murein4px4p4p) (periplasm) | Three disacharide linked murein units (tetrapeptide crosslinked tetrapeptide (A2pm->D-ala), one uncrosslinked tetrapaptide) (middle of chain) -> N-Acetyl-D-glucosamine(anhydrous)N-Acetylmuramyl-tetrapeptide + Two disacharide linked murein units, tetrapeptide corsslinked tetrapeptide (A2pm->D-ala) (middle of chain) | periplasm | - | k141_125_90 or k141_21_65 or k141_59_45 or k141_83_244 | -
MDDEP1pp: Murein D,D-endopeptidase (murein4px4p) (periplasm) | H2O + Two disacharide linked murein units, tetrapeptide corsslinked tetrapeptide (A2pm->D-ala) (middle of chain) -> Two linked disacharide tetrapeptide murein units (uncrosslinked, middle of chain) | periplasm | - | k141_125_93 or k141_148_4 | -
MLTGY1pp: Murein lytic transglycosylase (murein4p4p) (periplasm) | Two linked disacharide tetrapeptide murein units (uncrosslinked, middle of chain) -> 2 N-Acetyl-D-glucosamine(anhydrous)N-Acetylmuramyl-tetrapeptide | periplasm | - | k141_125_90 or k141_21_65 or k141_59_45 or k141_83_244 | -
MLDEP1pp: Murein L,D-endopeptidase (murein3px3p) (periplasm) | H2O + Two disacharide linked murein units, tripeptide crosslinked tripeptide (A2pm->A2pm) (middle of chain) -> Two linked disacharide tripeptide murein units (uncrosslinked, middle of chain) | periplasm | - | k141_125_93 or k141_141_4 or k141_31_86 or k141_63_16 | -
MLTGY3pp: Murein lytic transglycosylase (murein3p3p) (periplasm) | Two linked disacharide tripeptide murein units (uncrosslinked, middle of chain) -> 2 N-Acetyl-D-glucosamine(anhydrous)N-Acetylmuramyl-tripeptide | periplasm | - | k141_125_90 or k141_21_65 or k141_59_45 or k141_83_244 | -
MLDEP2pp: Murein L,D-endopeptidase (murein5px3p) (periplasm) | H2O + Two disacharide linked murein units, pentapeptide corsslinked tripeptide (A2pm->A2pm) (middle of chain) -> Two linked disacharide pentapeptide and tripeptide murein units (uncrosslinked, middle of chain) | periplasm | - | k141_125_93 or k141_141_4 or k141_31_86 or k141_63_16 | -